One subsystem of Path2Models BMID000000142129, a genome-scale metabolic model of Streptococcus suis ST1: 8 reactions and 5 genes.
The model assigns no subsystems; reactions are grouped by the KEGG pathway of their KEGG reaction, so a group may be only a fragment of its pathway. Arrows are two-way because the pipeline did not curate directions.

1. 5,10-Methylenetetrahydrofolate:glycine hydroxymethyltransferase, EC 2.1.2.1
   (6R)-5,10-methylenetetrahydrofolate + H2O + glycine <-> L-serine + (6S)-5,6,7,8-tetrahydrofolate  (intracellular)
   Genes: SSUST1_0987

2. RXN-5341.c, EC 3.2.1.21
   H2O + linamarin <-> beta-D-glucose + 2-hydroxy-2-methylpropanenitrile  (intracellular)
   Genes: SSUST1_2039 or SSUST1_2041

3. RXN-9674.c, EC 3.2.1.21
   beta-D-glucose + (2R)-2-hydroxy-2-methylbutanenitrile <-> lotaustralin + H2O  (intracellular)
   Genes: SSUST1_2039 or SSUST1_2041

4. RXN-9588.c, EC 3.2.1.-, 3.2.1.21
   H2O + dhurrin <-> beta-D-glucose + (S)-4-hydroxymandelonitrile  (intracellular)
   Genes: SSUST1_2039 or SSUST1_2041

5. amygdalin beta-glucosidase, EC 3.2.1.117, 3.2.1.21
   H2O + (R)-amygdalin <-> (R)-prunasin + D-glucopyranose  (intracellular)
   Genes: SSUST1_2039 or SSUST1_2041

6. (R)-Prunasin beta-D-glucohydrolase, EC 3.2.1.118, 3.2.1.21
   H2O + (R)-prunasin <-> mandelonitrile + D-glucopyranose  (intracellular)
   Genes: SSUST1_2039 or SSUST1_2041

7. L-aspartate:ammonia ligase (AMP-forming), EC 6.3.1.1, 6.3.5.4
   H(+) + diphosphate(3-) + AMP + L-asparagine zwitterion <-> NH4(+) + ATP + L-aspartate(1-)  (intracellular)
   Genes: SSUST1_0468 or SSUST1_0348

8. L-Asparagine amidohydrolase, EC 3.5.1.1, 3.5.1.38, 3.5.5.4
   NH4(+) + L-aspartate(1-) <-> L-asparagine zwitterion + H2O  (intracellular)
   Genes: SSUST1_0348 or SSUST1_0468

Subsystem: Cyanoamino acid metabolism